Pathway: Sulfur relay system - Xenorhabdus bovienii SS-2004
KEGG pathway xbo04122
Organism: Xenorhabdus bovienii SS-2004 (Prokaryotes > Bacteria > Enterobacteria > Xenorhabdus)
Derived from the reference map by orthology, which does not show that the pathway is active here.
Class: Genetic Information Processing > Folding, sorting and degradation

Interactions and regulation (reference wiring, genes placed by orthology)
- iscS activates sseA.
- iscS activates sirA.
- sirA activates XBJ1_4068 [tusD].
- XBJ1_4068 [tusD] activates XBJ1_4067 [tusC] and yccK.
- yccK activates mnmA by binding.
- moaD binds moeB/XBJ1_1850 [moeZR].
- moaD activates moaE.
- iscS activates moeB/XBJ1_1850 [moeZR].
- XBJ1_4066 [tusB] activates XBJ1_4067 [tusC].
- iscS activates thiI.
- thiI binds thiF.
- thiS activates thiF.

Genes
- iscS (XBJ1_3028): cysteine desulfurase (tRNA sulfurtransferase), PLP-dependent [K04487; EC 2.8.1.7]
- sseA (XBJ1_0966): 3-mercaptopyruvate sulfurtransferase [K01011; EC 2.8.1.1, 2.8.1.2]
- sirA (XBJ1_0548): small ubiquitous RNA-binding protein required for normal growth, cytoplasmic [K04085; EC 2.8.1.-]
- XBJ1_4066: conserved hypothetical protein [K07237]
- XBJ1_4067: conserved hypothetical protein [K07236]
- XBJ1_4068: putative intracellular sulfur oxidation protein (DsrE-like) [K07235; EC 2.8.1.-]
- yccK (XBJ1_0761): putative anaerobic sulfite reductase gamma subunit [K11179; EC 2.8.1.-]
- mnmA (XBJ1_2831): tRNA (5-methylaminomethyl-2-thiouridylate)-methyltransferase [K00566; EC 2.8.1.13]
- moaE (XBJ1_0976): molybdopterin converting factor, subunit 2 [K03635; EC 2.8.1.12]
- moaA (XBJ1_0979): molybdopterin biosynthesis protein A [K03639; EC 4.1.99.22]
- moaD (XBJ1_0977): molybdenum cofactor biosynthesis protein D [K03636]
- moeB (XBJ1_0948): ATP-dependent adenylate transferase, modifies MoaD [K21029; EC 2.7.7.80]
- XBJ1_1850: hypothetical protein [K21147; EC 2.7.7.80, 2.7.7.-, 2.8.1.11, 2.8.1.-]
- moaC (XBJ1_0978): molybdenum cofactor biosynthesis protein C [K03637; EC 4.6.1.17]
- mog (XBJ1_3510): putative molybdochetalase in molybdopterine biosynthesis, metal incorporation step [K03831; EC 2.7.7.75]
- thiI (XBJ1_1656): sulfur transfer protein (from cys to ThiS and from IscS to U8-tRNA) [K03151; EC 2.8.1.4]
- thiS (XBJ1_4031): C-terminally thiocarboxylated form is intermediate sulfur donor in thiazole formation; part of ThiF/ThiS complex; complexes with ThiG also [K03154]
- thiF (XBJ1_4030): adenylation of ThiS; with ThiI, thiolation of ThiS; in thiazole synthesis [K03148; EC 2.7.7.73]
